Nitrogen metabolism in Alistipes finegoldii (metagenomic species pangenome msp_0089)
Subsystem of Gut microbiome atlas model msp_0089, a genome-scale metabolic model of Alistipes finegoldii (metagenomic species pangenome msp_0089). It holds 3 reactions.
The model file names no subsystems; reactions are grouped by the subsystem or pathway that their identifiers have in BiGG, VMH, KEGG or MetaCyc, so a group may be only a fragment of its pathway.

1. Ammonia:(acceptor) oxidoreductase, EC 1.7.1.10, 1.7.99.1
   NADH + 2 H+ + Hydroxylamine => H2O + NAD + NH3  (cytosol)

2. ATP:carbamate phosphotransferase, EC 2.7.2.2
   ADP + Carbamoylphosphate => ATP + H+ + Carbamate  (cytosol)

3. ethylnitronate:oxygen 2-oxidoreductase (nitrite-forming), EC 1.13.12.16
   O2 + FMNH2 + Ethylnitronate => H2O + FMN + Acetaldehyde + Nitrite  (cytosol)